Organism: Homo sapiens
Category: Metabolite Pathway / Metabolic

Description:
A triglyceride (TG, triacylglycerol, TAG, or triacylglyceride) is an ester derived from glycerol and three fatty acids. Triglycerides are the main constituents of body fat in humans and other animals, as well as vegetable fat. They are also present in the blood to enable the bidirectional transference of adipose fat and blood glucose from the liver, and are a major component of human skin oils. (Wikipedia) De novo biosynthesis of triglycerides is also known as the phosphatidic acid pathway, and it is mainly associated with the liver and adipose tissue. All membrane-localized enzymes are coloured dark green in the image. First, dihydroxyacetone phosphate (or glycerone phosphate) from glycolysis is used by the cytosolic enzyme glycerol-3-phosphate dehydrogenase [NAD(+)] to synthesize sn-glycerol 3-phosphate. Second, the mitochondrial outer membrane enzyme glycerol-3-phosphate acyltransferase esterifies an acyl-group to the sn-1 position of sn-glycerol 3-phosphate to form 1-acyl-sn-glycerol 3-phosphate (lysophosphatidic acid or LPA). The next three steps are localized to the endoplasmic reticulum membrane. The enzyme 1-acyl-sn-glycerol-3-phosphate acyltransferase converts LPA into phosphatidic acid (1,2-diacyl-sn-glycerol 3-phosphate) by esterifying an acyl-group to the sn-2 position of the glycerol backbone. Next, magnesium-dependent phosphatidate phosphatase catalyzes the conversion of phosphatidic acid into diacylglycerol. Last, the enzyme diacylglycerol O-acyltransferase synthesizes triacylglycerol from diacylglycerol and a fatty acyl-CoA.

Reactions and transport:
1. NADH + Dihydroxyacetone phosphate + Hydrogen Ion => NAD + Glycerol 3-phosphate; catalyst: Glycerol-3-phosphate dehydrogenase [NAD(+)], cytoplasmic (GPD1)
2. Stearoyl-CoA + Glycerol 3-phosphate => Coenzyme A + LPA(18:0/0:0); catalyst: Glycerol-3-phosphate acyltransferase 1, mitochondrial (GPAM)
3. LPA(18:0/0:0) + Docosadienoyl-CoA => Coenzyme A + PA(18:0/22:2(13Z,16Z)); catalyst: 1-acyl-sn-glycerol-3-phosphate acyltransferase alpha (AGPAT1)
4. Water + PA(18:0/22:2(13Z,16Z)) => DG(18:0/22:2(13Z,16Z)/0:0) + Phosphate; catalyst: Phosphatidate phosphatase LPIN1 (LPIN1)
5. gamma-Linolenoyl-CoA + DG(18:0/22:2(13Z,16Z)/0:0) => Coenzyme A + TG(18:0/22:2(13Z,16Z)/18:3(6Z,9Z,12Z)); catalyst: Diacylglycerol O-acyltransferase 1 (DGAT1)

Linked pathways:
Glycolysis via Dihydroxyacetone phosphate

Proteins:
Glycerol-3-phosphate acyltransferase 1, mitochondrial (GPAM, Q9HCL2); Glycerol-3-phosphate dehydrogenase [NAD(+)], cytoplasmic (GPD1, P21695); 1-acyl-sn-glycerol-3-phosphate acyltransferase alpha (AGPAT1, Q99943); Diacylglycerol O-acyltransferase 1 (DGAT1, O75907); Phosphatidate phosphatase LPIN1 (LPIN1, Q14693)

Metabolites:
Coenzyme A; DG(18:0/22:2(13Z,16Z)/0:0); Dihydroxyacetone phosphate; Docosadienoyl-CoA; Glycerol 3-phosphate; Hydrogen Ion; LPA(18:0/0:0); NAD; NADH; PA(18:0/22:2(13Z,16Z)); Phosphate; Stearoyl-CoA; TG(18:0/22:2(13Z,16Z)/18:3(6Z,9Z,12Z)); Water; gamma-Linolenoyl-CoA

References:
PMID 18238778, PMID 21873652, PMID 16214399, PMID 8944226, PMID 24549054, PMID 7772607, PMID 14702039, PMID 17974005

Pathway: De Novo Triacylglycerol Biosynthesis TG(18:0/22:2(13Z,16Z)/18:3(6Z,9Z,12Z)) (SMP0018660, PW019535)